Organism: Homo sapiens
Category: Metabolic

Summary
A triglyceride (TG, triacylglycerol, TAG, or triacylglyceride) is an ester derived from glycerol and three fatty acids. Triglycerides are the main constituents of body fat in humans and other animals, as well as vegetable fat. They are also present in the blood to enable the bidirectional transference of adipose fat and blood glucose from the liver, and are a major component of human skin oils. (Wikipedia) De novo biosynthesis of triglycerides is also known as the phosphatidic acid pathway, and it is mainly associated with the liver and adipose tissue. All membrane-localized enzymes are coloured dark green in the image. First, dihydroxyacetone phosphate (or glycerone phosphate) from glycolysis is used by the cytosolic enzyme glycerol-3-phosphate dehydrogenase [NAD(+)] to synthesize sn-glycerol 3-phosphate. Second, the mitochondrial outer membrane enzyme glycerol-3-phosphate acyltransferase esterifies an acyl-group to the sn-1 position of sn-glycerol 3-phosphate to form 1-acyl-sn-glycerol 3-phosphate (lysophosphatidic acid or LPA). The next three steps are localized to the endoplasmic reticulum membrane. The enzyme 1-acyl-sn-glycerol-3-phosphate acyltransferase converts LPA into phosphatidic acid (1,2-diacyl-sn-glycerol 3-phosphate) by esterifying an acyl-group to the sn-2 position of the glycerol backbone. Next, magnesium-dependent phosphatidate phosphatase catalyzes the conversion of phosphatidic acid into diacylglycerol. Last, the enzyme diacylglycerol O-acyltransferase synthesizes triacylglycerol from diacylglycerol and a fatty acyl-CoA.

Reactions and transport
1. NADH + Dihydroxyacetone phosphate + Hydrogen Ion => NAD + Glycerol 3-phosphate; enzyme: Glycerol-3-phosphate dehydrogenase [NAD(+)], cytoplasmic (GPD1)
2. Anteisoheneicosanoyl-CoA + Glycerol 3-phosphate => Coenzyme A + LPA(a-21:0/0:0); enzyme: Glycerol-3-phosphate acyltransferase 1, mitochondrial (GPAM)
3. Isododecanoyl-CoA + LPA(a-21:0/0:0) => Coenzyme A + PA(a-21:0/i-12:0); enzyme: 1-acyl-sn-glycerol-3-phosphate acyltransferase alpha (AGPAT1)
4. Water + PA(a-21:0/i-12:0) => DG(a-21:0/i-12:0/0:0) + Phosphate; enzyme: Phosphatidate phosphatase LPIN1 (LPIN1)
5. Heptadecanoyl-CoA + DG(a-21:0/i-12:0/0:0) => Coenzyme A + TG(a-21:0/i-12:0/17:0); enzyme: Diacylglycerol O-acyltransferase 1 (DGAT1)

Linked pathways
Glycolysis via Dihydroxyacetone phosphate

Proteins
Glycerol-3-phosphate acyltransferase 1, mitochondrial (GPAM, Q9HCL2); Glycerol-3-phosphate dehydrogenase [NAD(+)], cytoplasmic (GPD1, P21695); 1-acyl-sn-glycerol-3-phosphate acyltransferase alpha (AGPAT1, Q99943); Diacylglycerol O-acyltransferase 1 (DGAT1, O75907); Phosphatidate phosphatase LPIN1 (LPIN1, Q14693)

Metabolites
Anteisoheneicosanoyl-CoA; Coenzyme A; DG(a-21:0/i-12:0/0:0); Dihydroxyacetone phosphate; Glycerol 3-phosphate; Heptadecanoyl-CoA; Hydrogen Ion; Isododecanoyl-CoA; LPA(a-21:0/0:0); NAD; NADH; PA(a-21:0/i-12:0); Phosphate; TG(a-21:0/i-12:0/17:0); Water

References
PMID 18238778, PMID 21873652, PMID 16214399, PMID 8944226, PMID 24549054, PMID 7772607, PMID 14702039, PMID 17974005

Pathway: De Novo Triacylglycerol Biosynthesis TG(a-21:0/i-12:0/17:0) (SMP0038393, PW039297)